Degradation of aromatic compounds - Microbacterium lemovicicum
KEGG pathway mlv01220
Organism: Microbacterium lemovicicum (Prokaryotes > Bacteria > Actinomycetota > Microbacterium)
Projected from a reference pathway through KEGG orthologs, so not all of it need apply to this organism.
Class: Pathway map

Microorganisms are known to be capable of degrading diverse chemical substances including man-made chemicals in the environment that are mostly aromatic compounds. This diagram illustrates combination patterns of reaction modules for biodegradation of aromatic compounds, consisting of three main types of ring dihydroxylation modules, followed by meta- or ortho-cleavage modules, together with an optional preprocessing module for converting methyl group to carboxyl group on the aromatic ring.

Xylene degradation, xylene => methylbenzoate (module M00537, partly present)
Step 1: p-Xylene => 4-Methylbenzyl alcohol. Reaction R05288. No gene is listed for this step.
Step 2: 4-Methylbenzyl alcohol => p-Tolualdehyde. 4-Methylbenzyl alcohol + NAD+ <=> p-Tolualdehyde + NADH + H+ (R05282, EC 1.1.1.90). Catalysed by aryl-alcohol dehydrogenase: xylB_2 (CVS47_02786), xylB_3 (CVS47_03128).
Step 3: p-Tolualdehyde => Toluate. p-Tolualdehyde + NADP+ + H2O <=> Toluate + NADPH + H+ (R05289, EC 1.2.1.28). Catalysed by benzaldehyde dehydrogenase (NAD): xylC (CVS47_03129).
Step 4: New starting compound: o-Xylene => 2-Methylbenzyl alcohol. Reaction R05442. No gene is listed for this step.
Step 5: 2-Methylbenzyl alcohol => 2-Methylbenzaldehyde. 2-Methylbenzyl alcohol + NAD+ <=> 2-Methylbenzaldehyde + NADH + H+ (R05348, EC 1.1.1.90). Catalysed by aryl-alcohol dehydrogenase: xylB_2, xylB_3.
Step 6: 2-Methylbenzaldehyde => o-Toluate. 2-Methylbenzaldehyde + NADP+ + H2O <=> o-Toluate + NADPH + H+ (R05663, EC 1.2.1.28). Catalysed by benzaldehyde dehydrogenase (NAD): xylC.
Step 7: New starting compound: m-Xylene => 3-Methylbenzyl alcohol. Reaction R05443. No gene is listed for this step.
Step 8: 3-Methylbenzyl alcohol => 3-Methylbenzaldehyde. 3-Methylbenzyl alcohol + NAD+ <=> 3-Methylbenzaldehyde + NADH + H+ (R05347, EC 1.1.1.90). Catalysed by aryl-alcohol dehydrogenase: xylB_2, xylB_3.
Step 9: 3-Methylbenzaldehyde => m-Methylbenzoate. 3-Methylbenzaldehyde + NADP+ + H2O <=> m-Methylbenzoate + NADPH + H+ (R05664, EC 1.2.1.28). Catalysed by benzaldehyde dehydrogenase (NAD): xylC.

Toluene degradation, toluene => benzoate (module M00538, partly present)
Step 1: Toluene => Benzyl alcohol. Reaction R02550. No gene is listed for this step.
Step 2: Benzyl alcohol => Benzaldehyde. Benzyl alcohol + NAD+ <=> Benzaldehyde + NADH + H+ (R01763, EC 1.1.1.90). Catalysed by aryl-alcohol dehydrogenase: xylB_2, xylB_3.
Step 3: Benzaldehyde => Benzoate. Benzaldehyde + NAD+ + H2O <=> Benzoate + NADH + H+ (R01419, EC 1.2.1.28). Catalysed by benzaldehyde dehydrogenase (NAD): xylC.

Further reactions
* Catechol => 2-Hydroxymuconate semialdehyde. Catechol + Oxygen <=> 2-Hydroxymuconate semialdehyde (R00816, EC 1.13.11.2). Catalysed by catechol 2,3-dioxygenase: bphC_2 (CVS47_02103); catechol 2,3-dioxygenase: catE (CVS47_03311).
* 4-Methylcatechol => 2-Hydroxy-5-methyl-cis,cis-muconic semialdehyde. 4-Methylcatechol + Oxygen <=> 2-Hydroxy-5-methyl-cis,cis-muconic semialdehyde (R05295, EC 1.13.11.2). Catalysed by catechol 2,3-dioxygenase: bphC_2; catechol 2,3-dioxygenase: catE.
* trans-Cinnamate => cis-3-(3-Carboxyethenyl)-3,5-cyclohexadiene-1,2-diol. trans-Cinnamate + Oxygen + NADH + H+ <=> cis-3-(3-Carboxyethenyl)-3,5-cyclohexadiene-1,2-diol + NAD+ (R06783, EC 1.14.12.19). Catalysed by 3-phenylpropionate/trans-cinnamate dioxygenase ferredoxin component: hcaC (CVS47_01244).
* 2-Hydroxy-5-carboxymethylmuconate semialdehyde => 5-Carboxymethyl-2-hydroxymuconate. 2-Hydroxy-5-carboxymethylmuconate semialdehyde + NAD+ + H2O <=> 5-Carboxymethyl-2-hydroxymuconate + NADH + H+ (R04418, EC 1.2.1.60). Catalysed by 5-carboxymethyl-2-hydroxymuconic-semialdehyde dehydrogenase: xylG_2 (CVS47_00663).
* 3,4-Dihydroxybenzoate => 3-Carboxy-cis,cis-muconate. 3,4-Dihydroxybenzoate + Oxygen <=> 3-Carboxy-cis,cis-muconate (R01631, EC 1.13.11.3). Catalysed by protocatechuate 3,4-dioxygenase, alpha subunit: pcaG (CVS47_03089); protocatechuate 3,4-dioxygenase, beta subunit: pcaH (CVS47_03090).
* 3-Carboxy-cis,cis-muconate => 2-Carboxy-2,5-dihydro-5-oxofuran-2-acetate. 2-Carboxy-2,5-dihydro-5-oxofuran-2-acetate <=> 3-Carboxy-cis,cis-muconate (R03307, EC 5.5.1.2). Catalysed by 3-carboxy-cis,cis-muconate cycloisomerase: pcaB (CVS47_03088).
* 2-Carboxy-2,5-dihydro-5-oxofuran-2-acetate => 2-Oxo-2,3-dihydrofuran-5-acetate. 2-Carboxy-2,5-dihydro-5-oxofuran-2-acetate <=> 2-Oxo-2,3-dihydrofuran-5-acetate + CO2 (R03470, EC 4.1.1.44). Catalysed by 4-carboxymuconolactone decarboxylase: CVS47_03086.
* 4-Hydroxybenzoate => 3,4-Dihydroxybenzoate. 4-Hydroxybenzoate + Oxygen + NADPH + H+ <=> 3,4-Dihydroxybenzoate + NADP+ + H2O (R01298, EC 1.14.13.2). Catalysed by p-hydroxybenzoate 3-monooxygenase: praI (CVS47_02133).
* 2,3-Dihydroxytoluene => 2-Hydroxy-6-keto-2,4-heptadienoate. 2,3-Dihydroxytoluene + Oxygen <=> 2-Hydroxy-6-keto-2,4-heptadienoate (R04089, EC 1.13.11.2). Catalysed by catechol 2,3-dioxygenase: bphC_2; catechol 2,3-dioxygenase: catE.
* 3-Hydroxybenzaldehyde => 3-Hydroxybenzoate. 3-Hydroxybenzaldehyde + NAD+ + H2O <=> 3-Hydroxybenzoate + NADH + H+ (R07667, EC 1.2.1.28). Catalysed by benzaldehyde dehydrogenase (NAD): xylC.
* epsilon-Caprolactone => 6-Hydroxyhexanoic acid. epsilon-Caprolactone + H2O <=> 6-Hydroxyhexanoic acid (R03751, EC 3.1.1.17). Catalysed by gluconolactonase: gnl (CVS47_00149).
* 3-Vinylcatechol => 2-Hydroxy-6-oxoocta-2,4,7-trienoate. 3-Vinylcatechol + Oxygen <=> 2-Hydroxy-6-oxoocta-2,4,7-trienoate (R05404, EC 1.13.11.2). Catalysed by catechol 2,3-dioxygenase: bphC_2; catechol 2,3-dioxygenase: catE.
* Phenylpropanoate => cis-3-(Carboxy-ethyl)-3,5-cyclo-hexadiene-1,2-diol. Phenylpropanoate + Oxygen + NADH + H+ <=> cis-3-(Carboxy-ethyl)-3,5-cyclo-hexadiene-1,2-diol + NAD+ (R06782, EC 1.14.12.19). Catalysed by 3-phenylpropionate/trans-cinnamate dioxygenase ferredoxin component: hcaC.
* 1-Hydroxymethylnaphthalene => 1-Naphthaldehyde. 1-Hydroxymethylnaphthalene + NAD+ <=> 1-Naphthaldehyde + NADH + H+ (R06917, EC 1.1.1.1). Catalysed by alcohol dehydrogenase, propanol-preferring: adhT (CVS47_02519).
* (2-Naphthyl)methanol => 2-Naphthaldehyde. (2-Naphthyl)methanol + NAD+ <=> 2-Naphthaldehyde + NADH + H+ (R06927, EC 1.1.1.1). Catalysed by alcohol dehydrogenase, propanol-preferring: adhT.
